One subsystem of SRR9220777.asm1 (Gibbons-Lab/2021_microbiome_course_data), a genome-scale metabolic model of an organism or community that the file does not name: 6 reactions and 2 genes.
The model file names no subsystems; reactions are grouped by the subsystem or pathway that their identifiers have in BiGG, VMH, KEGG or MetaCyc, so a group may be only a fragment of its pathway.

- 4-Amino-5-hydroxymethyl-2-methylpyrimidine + CTP → 4-Amino-2-methyl-5-phosphomethylpyrimidine + CDP + H+ in the cytosol. Hydroxymethylpyrimidine kinase (CTP), encoded by k141_14_137. MetaNetX MNXR143165.
- 4-Amino-5-hydroxymethyl-2-methylpyrimidine + UTP → 4-Amino-2-methyl-5-phosphomethylpyrimidine + H+ + UDP in the cytosol. Hydroxymethylpyrimidine kinase (UTP), encoded by k141_14_137. MetaNetX MNXR143166.
- 4-Amino-5-hydroxymethyl-2-methylpyrimidine + GTP → 4-Amino-2-methyl-5-phosphomethylpyrimidine + GDP + H+ in the cytosol. Hydroxymethylpyrimidine kinase (GTP), encoded by k141_14_137. MetaNetX MNXR143167.
- D-4'-Phosphopantothenate + CTP + L-Cysteine → N-((R)-4-Phosphopantothenoyl)-L-cysteine + CDP + H+ + Phosphate in the cytosol. Phosphopantothenate-cysteine ligase (EC 6.3.2.5), encoded by k141_15_531. MetaNetX MNXR103118.
- 5-amino-1-(5-phospho-D-ribosyl)imidazole → 5-hydroxybenzimidazole + Formate + Ammonium + Phosphate in the cytosol. 5-hydroxybenzimidazole synthase, no gene assigned. MetaNetX MNXR95077.
- 5-hydroxybenzimidazole + 2 S-Adenosyl-L-methionine + NADPH → 2 S-Adenosyl-L-homocysteine + 5,6-Dimethylbenzimidazole + H2O + H+ + NADP+ in the cytosol. 5-hydroxybenzimidazole methyltransferase, no gene assigned. MetaNetX MNXR95075.

Genes: k141_14_137, k141_15_531

Subsystem: Vitamins and Cofactor Biosynthesis